One subsystem of KBase model GCF_000024605.1, a genome-scale metabolic model of Ammonifex degensii KC4: 7 reactions and 5 genes.
The model file names no subsystems; reactions are grouped by the subsystem or pathway that their identifiers have in BiGG, VMH, KEGG or MetaCyc, so a group may be only a fragment of its pathway.

1. (S)-Lactate:ferricytochrome-c 2-oxidoreductase, EC 1.1.2.3
   2 Cytochrome c3+ + L-Lactate <=> Pyruvate + 2 H+ + 2 Cytochrome c2+  (cytosol)
   Genes: ADEG_RS07980

2. ATP:pyruvate,water phosphotransferase, EC 2.7.9.2
   H2O + ATP + Pyruvate => Phosphate + AMP + Phosphoenolpyruvate + 3 H+  (cytosol)
   Genes: ADEG_RS08750

3. phosphate:oxaloacetate carboxy-lyase (adding phosphate;phosphoenolpyruvate-forming), EC 4.1.1.31
   H2O + CO2 + Phosphoenolpyruvate => Phosphate + Oxaloacetate + H+  (cytosol)

4. Acetyl-CoA:formate C-acetyltransferase, EC 2.3.1.54
   CoA + Pyruvate => Acetyl-CoA + Formate  (cytosol)

5. Acetyl phosphate phosphohydrolase, EC 3.6.1.7
   H2O + Acetylphosphate => Phosphate + Acetate + H+  (cytosol)
   Genes: ADEG_RS09075

6. (S)-Malate:NADP+ oxidoreductase(oxaloacetate-decarboxylating), EC 1.1.1.40
   NADP + L-Malate => NADPH + CO2 + Pyruvate  (cytosol)
   Genes: ADEG_RS00840

7. (R)-S-Lactoylglutathione hydrolase, EC 3.1.2.6
   H2O + (R)-S-Lactoylglutathione => GSH + H+ + D-Lactate  (cytosol)
   Genes: ADEG_RS01910

Genes: ADEG_RS08750, ADEG_RS07980, ADEG_RS09075, ADEG_RS00840, ADEG_RS01910

Subsystem: Pyruvate metabolism